# Methane metabolism - Colwellia sp. Arc7-635
KEGG pathway cov00680
Organism: Colwellia sp. Arc7-635 (Prokaryotes > Bacteria > other Gammaproteobacteria > Colwellia)
Projected from a reference pathway through KEGG orthologs, so not all of it need apply to this organism.
Class: Metabolism > Energy metabolism

Methane is metabolized principally by methanotrophs and methanogens in the global carbon cycle. Methanotrophs consume methane as the only source of carbon, while methanogens produce methane as a metabolic byproduct. Methylotrophs, which are microorganisms that can obtain energy for growth by oxidizing one-carbon compounds, such as methanol and methane, are situated between methanotrophs and methanogens. Methanogens can obtain energy for growth by converting a limited number of substrates to methane under anaerobic conditions. Three types of methanogenic pathways are known: CO2 to methane, methanol to methane, and acetate to methane. Methanogens use 2-mercaptoethanesulfonate (CoM; coenzyme M) as the terminal methyl carrier in methanogenesis and have four enzymes for CoM biosynthesis. Coenzyme B-Coenzyme M heterodisulfide reductase (Hdr), requiring for the final reaction steps of methanogenic pathway, is divided into two types: cytoplasmic HdrABC in most methanogens and membrane-bound HdrED in Methanosarcina species. In methanotrophs and methyltrophs methane is oxidized to form formaldehyde, which is at the diverging point for further oxidation to CO2 for energy source and assimilation for biosynthesis. There are three pathways that convert formaldehyde to C2 or C3 compounds: serine pathway, ribulose monophosphate pathway, and xylulose monophosphate pathway. The first two pathways are found in prokaryotes and the third is found in yeast. As a special case of methylotrophs, various amines can be used as carbon sources in trimethylamine metabolism.

## Serine biosynthesis, glycerate-3P => serine (module M00020, complete in this genome)
Step 1: 3-Phospho-D-glycerate => 3-Phosphonooxypyruvate. 3-Phospho-D-glycerate + NAD+ <=> 3-Phosphonooxypyruvate + NADH + H+ (R01513, EC 1.1.1.95). Catalysed by D-3-phosphoglycerate dehydrogenase / 2-oxoglutarate reductase: EKO29_16670.
Step 2: 3-Phosphonooxypyruvate => O-Phospho-L-serine. O-Phospho-L-serine + 2-Oxoglutarate <=> 3-Phosphonooxypyruvate + L-Glutamate (R04173, EC 2.6.1.52). Catalysed by phosphoserine aminotransferase: serC (EKO29_10945).
Step 3: O-Phospho-L-serine => L-Serine. O-Phospho-L-serine + H2O <=> L-Serine + Orthophosphate (R00582, EC 3.1.3.3). Catalysed by phosphoserine phosphatase: serB (EKO29_14410).

## Formaldehyde assimilation, serine pathway (module M00346, partly present)
Step 1: Glycine => L-Serine. 5,10-Methylenetetrahydrofolate + Glycine + H2O <=> Tetrahydrofolate + L-Serine (R00945, EC 2.1.2.1). Catalysed by glycine hydroxymethyltransferase: EKO29_13520, EKO29_17395.
Step 2: L-Serine => Hydroxypyruvate. L-Serine + Glyoxylate <=> Hydroxypyruvate + Glycine (R00588, EC 2.6.1.45). Catalysed by alanine-glyoxylate transaminase / serine-glyoxylate transaminase / serine-pyruvate transaminase: EKO29_08800.
Step 3: Hydroxypyruvate => D-Glycerate. D-Glycerate + NAD+ <=> Hydroxypyruvate + NADH + H+ (R01388, EC 1.1.1.29). Catalysed by glycerate dehydrogenase: EKO29_04140.
Step 4: D-Glycerate => 2-Phospho-D-glycerate. Reaction R08572. No gene is listed for this step.
Step 5: 2-Phospho-D-glycerate <=> Phosphoenolpyruvate. 2-Phospho-D-glycerate <=> Phosphoenolpyruvate + H2O (R00658, EC 4.2.1.11). Catalysed by enolase 1/2/3: EKO29_14900.
Step 6: Phosphoenolpyruvate => Oxaloacetate. Reaction R00345. No gene is listed for this step.
Step 7: Oxaloacetate => (S)-Malate. (S)-Malate + NAD+ <=> Oxaloacetate + NADH + H+ (R00342, EC 1.1.1.37). Catalysed by malate dehydrogenase: EKO29_18075.
Step 8: (S)-Malate => L-Malyl-CoA. Reaction R01256. No gene is listed for this step.
Step 9: L-Malyl-CoA => Glyoxylate. Reaction R00473. No gene is listed for this step.
Step 10: Glyoxylate => Glycine. Reaction R00588 (EKO29_08800), as in step 2 of module M00346.

## Formaldehyde assimilation, xylulose monophosphate pathway (module M00344, partly present)
Step 1: Formaldehyde => Glycerone. Reaction R01440. No gene is listed for this step.
Step 2: Glycerone => Glycerone phosphate. Reaction R01011. No gene is listed for this step.
Step 3: Glycerone phosphate <=> D-Fructose 1,6-bisphosphate. D-Fructose 1,6-bisphosphate <=> Glycerone phosphate + D-Glyceraldehyde 3-phosphate (R01068, EC 4.1.2.13). Catalysed by fructose-bisphosphate aldolase, class II: EKO29_17050.
Step 4: D-Fructose 1,6-bisphosphate => D-Fructose 6-phosphate. D-Fructose 1,6-bisphosphate + H2O <=> D-Fructose 6-phosphate + Orthophosphate (R00762, EC 3.1.3.11). Catalysed by fructose-1,6-bisphosphatase I: EKO29_03095.

## Further reactions
* Acetate <=> Acetyl phosphate. ATP + Acetate <=> ADP + Acetyl phosphate (R00315, EC 2.7.2.1). Catalysed by acetate kinase: EKO29_09240.
* Acetyl phosphate <=> Acetyl-CoA. Acetyl-CoA + Orthophosphate <=> CoA + Acetyl phosphate (R00230, EC 2.3.1.8). Catalysed by phosphate acetyltransferase: EKO29_09235.
* Acetate <=> Acetyl-CoA. ATP + Acetate + CoA <=> AMP + Diphosphate + Acetyl-CoA (R00235, EC 6.2.1.1). Catalysed by acetyl-CoA synthetase: acs (EKO29_17235).
* (2R)-3-Sulfolactate => 3-Sulfopyruvate. (2R)-3-Sulfolactate + NAD+ <=> 3-Sulfopyruvate + NADH + H+ (R07136, EC 1.1.1.37). Catalysed by malate dehydrogenase: EKO29_18075.
* D-Fructose 6-phosphate => D-Fructose 1,6-bisphosphate. ATP + D-Fructose 6-phosphate <=> ADP + D-Fructose 1,6-bisphosphate (R00756, EC 2.7.1.11). Catalysed by 6-phosphofructokinase 1: EKO29_10805.
* L-Serine => 5,10-Methylenetetrahydromethanopterin. L-Serine + 5,6,7,8-Tetrahydromethanopterin <=> 5,10-Methylenetetrahydromethanopterin + Glycine + H2O (R09099, EC 2.1.2.1). Catalysed by glycine hydroxymethyltransferase: EKO29_13520, EKO29_17395.
* 2-Phospho-D-glycerate <=> 3-Phospho-D-glycerate (R01518, EC 5.4.2.12). Catalysed by 2,3-bisphosphoglycerate-independent phosphoglycerate mutase: EKO29_01730.
* Pyruvate => Phosphoenolpyruvate. ATP + Pyruvate + H2O <=> AMP + Phosphoenolpyruvate + Orthophosphate (R00199, EC 2.7.9.2). Catalysed by pyruvate, water dikinase: EKO29_11470.
* S-(Hydroxymethyl)glutathione => S-Formylglutathione. S-(Hydroxymethyl)glutathione + NAD+ <=> S-Formylglutathione + NADH + H+ (R06983, EC 1.1.1.284). Catalysed by S-(hydroxymethyl)glutathione dehydrogenase / alcohol dehydrogenase: EKO29_11085.
* S-Formylglutathione => Formate. S-Formylglutathione + H2O <=> Formate + Glutathione (R00527, EC 3.1.2.12). Catalysed by S-formylglutathione hydrolase: fghA (EKO29_11080).

## Modules complete in this genome
* Serine biosynthesis, glycerate-3P => serine (M00020)
